One subsystem of Generated by homology with MetaCyc database (JunGeng/Microbiota-D3), a genome-scale metabolic model of Edwardsiella tarda: 6 reactions and 9 genes.

- guanine + H+ + H2O → ammonium + xanthine in the system. guanine deaminase (EC 3.5.4.3), encoded by guaD. Rhea 14666; KEGG R01676.
- NAD+ + H2O + xanthine ⇌ NADH + H+ + urate in the system. xanthine:NAD+ oxidoreductase;xanthine dehydrogenase (EC 1.17.1.4), encoded by WP_005282492.1 or xdhB or WP_005294814.1. Rhea 16672; KEGG R02103.
- acetate + ATP ⇌ acetyl phosphate + ADP in the system. acetate kinase (EC 2.7.2.1), encoded by purT or ackA. Rhea 11355; KEGG R00315.
- hypoxanthine + NAD+ + H2O → NADH + H+ + xanthine in the system. hypoxanthine hydroxylase;hypoxanthine dehydrogenase (EC 1.17.1.4), encoded by WP_005282492.1 or xdhB or WP_005294814.1. Rhea 24671; KEGG R01768.
- 5-10-METHENYL-THF-GLU-N + H2O ⇌ FORMYL-THF-GLU-N + H+ in the system. methenyl tetrahydrofolate cyclohydrolase;methenyltetrahydrofolate cyclohydrolase;5,10-methenyltetrahydrofolate 5-hydrolase (decyclizing);5,10-methenyl-tetrahydropteroyl-[gamma-Glu] 5-hydrolase (decyclizing) (EC 3.5.4.9), encoded by K8O98_RS10265 or folD. Rhea 23703; KEGG R01655.
- FORMYL-THF-GLU-N + H2O → formate + H+ + H4PteGlun in the system. 10-formyltetrahydrofolate hydrolase;formyltetrahydrofolate deformylase (EC 3.5.1.10), encoded by purU. Rhea 19834; KEGG R00944.

Genes: WP_005282492.1, xdhB, WP_005294814.1, guaD, purU, purT, ackA, K8O98_RS10265, folD

Subsystem: purine nucleobases degradation I (anaerobic)